Anaplerotic Reactions in an organism or community that the file does not name
Subsystem of SRR9220328.asm1 (Gibbons-Lab/2021_microbiome_course_data), a genome-scale metabolic model of an organism or community that the file does not name. It holds 4 reactions and 3 genes.
The model file names no subsystems; reactions are grouped by the subsystem or pathway that their identifiers have in BiGG, VMH, KEGG or MetaCyc, so a group may be only a fragment of its pathway.

1. Malic enzyme (NAD) (ME1), EC 1.1.1.38, 1.1.1.39
   L-Malate + NAD+ -> CO2 + NADH + Pyruvate  (cytosol)
   Genes: k141_11_116

2. Malic enzyme (NADP) (ME2), EC 1.1.1.40
   L-Malate + NADP+ -> CO2 + NADPH + Pyruvate  (cytosol)
   Genes: k141_11_116 or k141_65_35

3. Inorganic diphosphatase (PPA), EC 3.6.1.1
   H2O + Diphosphate -> H+ + 2 Phosphate  (cytosol)
   Genes: k141_4_64

4. Inorganic triphosphatase (PPA2), EC 3.6.1.25
   H2O + Inorganic triphosphate -> H+ + Phosphate + Diphosphate  (cytosol)
   Genes: k141_4_64

Genes: k141_11_116, k141_65_35, k141_4_64